Mycolic acid biosynthesis - Burkholderia plantarii PG1
KEGG pathway bgp00074
Organism: Burkholderia plantarii PG1 (Prokaryotes > Bacteria > Betaproteobacteria > Burkholderia)
Projected from a reference pathway through KEGG orthologs, so not all of it need apply to this organism.
Class: Metabolism > Lipid metabolism

Mycolic acids are alpha-alkyl, beta-hydroxy long-chain fatty acids, which are essential components of the cell walls of mycobacteria and related bacteria such as Nocardia and Rhodococcus. The structures of mycolic acids are composed of a meromycolic chain and an alpha-branch. Functional groups and carbon chain lengths vary depending on the genus, species and strain levels of bacteria. Corynebacteria also synthesize mycolic acids, called corynomycolic acids, which are shorter and less modified than mycobacterial mycolic acids. In mycobacteria, the biosynthetic pathway starts with de novo synthesis and elongation of fatty acids by FAS I and FAS II, respectively. FAS II products undergo further elongation, desaturation and modification to produce meromycolic acids, while carboxylation of very-long-chain acyl-CoA further elongated by FAS I yields carboxyacyl-CoA (alpha-branch). Mycolic beta-ketoester formed by condensation of the activated meromycolic chain and the carboxylated acyl chain, upon reduction, leads to the mature mycolate, TMM (trehalose monomycolate). Mycolyltransferase (Ag85) then catalyzes the transfer of a mycolate from TMM to the cell wall arabinogalactan and to other TMMs to form mAGP and TDM (trehalose dimycolate), respectively.

Reactions:
* Malonyl-CoA + Acyl-carrier protein => Malonyl-[acyl-carrier protein]. Malonyl-CoA + Acyl-carrier protein <=> CoA + Malonyl-[acyl-carrier protein] (R01626, EC 2.3.1.39). Catalysed by [acyl-carrier-protein] S-malonyltransferase: fabD (BGL_1c09890), BGL_1c12130.
* Apo-[acyl-carrier protein] => Acyl-carrier protein. CoA + Apo-[acyl-carrier protein] <=> Adenosine 3',5'-bisphosphate + Acyl-carrier protein (R01625, EC 2.7.8.7). Catalysed by holo-[acyl-carrier protein] synthase: acpS (BGL_1c10050).

Other genes on the map:
* BGL_1c01410: putative acyl carrier protein [K02078]
* acpP (BGL_1c09910): acyl carrier protein AcpP [K02078]
* BGL_1c12860: putative acyl-carrier-protein [K02078]
* BGL_1c12870: phosphopantetheine-binding protein [K02078]
* BGL_1c20230: hypothetical protein [K02078]
